Retinol metabolism in Mycobacterium riyadhense
Subsystem of 486698.10 (emmamglass/ProbioticsAndWomensHealth), a genome-scale metabolic model of Mycobacterium riyadhense. It holds 3 reactions and 15 genes.
The model file names no subsystems; reactions are grouped by the subsystem or pathway that their identifiers have in BiGG, VMH, KEGG or MetaCyc, so a group may be only a fragment of its pathway.
The model names genes by KEGG entries, such as rpb:RPB_1148. These are probably homologs, not this organism's own genes.

1. Retinol Dehydrogenase, EC 1.1.1.1, 1.1.1.105
   Retinol + NAD <-> Retinal + NADH + H+  (cytosol)
   Genes: rpb:RPB_1148 or mhad:B586_05040 or mdx:BTO20_12475 or mnv:MNVI_18740 or mtu:Rv1530 or efa:EF0111 or efl:EF62_0496 or noz:DMB37_06215 or mmi:MMAR_2782 or efq:DR75_2149 or mnv:MNVI_44860 or mmal:CKJ54_12165 or bts:Btus_1061

2. Retinol: Nadp+ Oxidoreductase, EC 1.1.1.-, 1.1.1.300
   NADP + Retinol <-> NADPH + H+ + Retinal  (cytosol)
   Genes: hoh:Hoch_2073 or msq:BKP64_14335

3. rxn11894, EC 1.1.1.-
   9-cis-Retinol + NADP <-> 9-cis-Retinal + NADPH + H+  (cytosol)
   Genes: hoh:Hoch_2073 or msq:BKP64_14335

Genes: rpb:RPB_1148, mhad:B586_05040, mdx:BTO20_12475, mnv:MNVI_18740, mtu:Rv1530, efa:EF0111, efl:EF62_0496, noz:DMB37_06215, mmi:MMAR_2782, efq:DR75_2149, mnv:MNVI_44860, mmal:CKJ54_12165, bts:Btus_1061, hoh:Hoch_2073, msq:BKP64_14335